A KEGG organism pathway
Organism: Klebsiella ornithinolytica S12 (Prokaryotes > Bacteria > Enterobacteria > Klebsiella) (part 2 of 3)
Projected from a reference pathway through KEGG orthologs, so not all of it need apply to this organism.

## Reaction sequence 15
(3) (2R,3S)-3-Isopropylmalate => 4-Methyl-2-oxopentanoate. (2R,3S)-3-Isopropylmalate + NAD+ <=> (2S)-2-Isopropyl-3-oxosuccinate + NADH + H+ (R04426, EC 1.1.1.85). Catalysed by 3-isopropylmalate dehydrogenase: TE10_06145. Then: 4-Methyl-2-oxopentanoate + CO2 <=> (2S)-2-Isopropyl-3-oxosuccinate (R01652). Non-enzymatic.

## Reaction sequence 16
(1) D-Glucose 1-phosphate <=> dTDP-glucose. dTTP + D-Glucose 1-phosphate <=> Diphosphate + dTDP-glucose (R02328, EC 2.7.7.24). Catalysed by glucose-1-phosphate thymidylyltransferase: TE10_19205.
(2) dTDP-glucose <=> dTDP-4-oxo-6-deoxy-D-glucose. dTDP-glucose <=> dTDP-4-oxo-6-deoxy-D-glucose + H2O (R06513, EC 4.2.1.46). Catalysed by dTDP-glucose 4,6-dehydratase: TE10_19210.
(3) dTDP-4-oxo-6-deoxy-D-glucose <=> dTDP-4-dehydro-beta-L-rhamnose (R06514, EC 5.1.3.13). Catalysed by dTDP-4-dehydrorhamnose 3,5-epimerase: TE10_19195.
(4) dTDP-4-dehydro-beta-L-rhamnose <=> dTDP-L-rhamnose. dTDP-L-rhamnose + NADP+ <=> dTDP-4-dehydro-beta-L-rhamnose + NADPH + H+ (R02777, EC 1.1.1.133). Catalysed by dTDP-4-dehydrorhamnose reductase: TE10_19200.

## Reaction sequence 17
(1) Chorismate <=> Prephenate (R01715, EC 5.4.99.5). Catalysed by chorismate mutase / prephenate dehydratase: pheA (TE10_21480); chorismate mutase / prephenate dehydrogenase: tyrA (TE10_21490).
(2) Prephenate <=> Phenylpyruvate. Prephenate <=> Phenylpyruvate + H2O + CO2 (R01373, EC 4.2.1.51, 4.2.1.91). Catalysed by cyclohexadienyl dehydratase: TE10_21735; chorismate mutase / prephenate dehydratase: pheA.
(3) Phenylpyruvate <=> L-Phenylalanine. L-Phenylalanine + 2-Oxoglutarate <=> Phenylpyruvate + L-Glutamate (R00694, EC 2.6.1.1, 2.6.1.57, 2.6.1.9). Catalysed by aspartate aminotransferase: TE10_10505; histidinol-phosphate aminotransferase: TE10_19145; aromatic-amino-acid transaminase: TE10_03800.

## Reaction sequence 18
(1) L-Serine <=> O-Acetyl-L-serine. L-Serine + Acetyl-CoA <=> O-Acetyl-L-serine + CoA (R00586, EC 2.3.1.30). Catalysed by serine O-acetyltransferase: cysE (TE10_01455), TE10_18745.
(2) O-Acetyl-L-serine + Hydrogen sulfide <=> L-Cysteine. O-Acetyl-L-serine + Hydrogen sulfide <=> L-Cysteine + Acetate (R00897, EC 2.5.1.47). Catalysed by cysteine synthase: TE10_07795, TE10_20765.

## Reaction sequence 19 (genes listed for only part of it)
(1) Dimethylallyl diphosphate + Isopentenyl diphosphate <=> Geranyl diphosphate. Dimethylallyl diphosphate + Isopentenyl diphosphate <=> Diphosphate + Geranyl diphosphate (R01658, EC 2.5.1.1). Catalysed by farnesyl diphosphate synthase: TE10_07625.
(2) Geranyl diphosphate + Isopentenyl diphosphate <=> trans,trans-Farnesyl diphosphate. Geranyl diphosphate + Isopentenyl diphosphate <=> Diphosphate + trans,trans-Farnesyl diphosphate (R02003, EC 2.5.1.10). Catalysed by farnesyl diphosphate synthase: TE10_07625.
(3) trans,trans-Farnesyl diphosphate + Isopentenyl diphosphate <=> Geranylgeranyl diphosphate. Reaction R02061. No gene is listed for this step.

## Reaction sequence 20 (genes listed for only part of it)
(1) L-Aspartate <=> 4-Phospho-L-aspartate. Reaction R00480 (TE10_03675, thrA, metL), as in step 1 of reaction sequence 13.
(2) 4-Phospho-L-aspartate <=> L-Aspartate 4-semialdehyde. Reaction R02291 (TE10_00585), as in step 2 of reaction sequence 13.
(3) L-Aspartate 4-semialdehyde <=> (2S,4S)-4-Hydroxy-2,3,4,5-tetrahydrodipicolinate. L-Aspartate 4-semialdehyde + Pyruvate <=> (2S,4S)-4-Hydroxy-2,3,4,5-tetrahydrodipicolinate + H2O (R10147, EC 4.3.3.7). Catalysed by 4-hydroxy-tetrahydrodipicolinate synthase: TE10_14680, TE10_14900, TE10_20925.
(4) (2S,4S)-4-Hydroxy-2,3,4,5-tetrahydrodipicolinate <=> 2,3,4,5-Tetrahydrodipicolinate. 2,3,4,5-Tetrahydrodipicolinate + NAD+ + H2O <=> (2S,4S)-4-Hydroxy-2,3,4,5-tetrahydrodipicolinate + NADH + H+ (R04198, EC 1.17.1.8). Catalysed by 4-hydroxy-tetrahydrodipicolinate reductase: TE10_05945. Alternatively: 2,3,4,5-Tetrahydrodipicolinate + NADP+ + H2O <=> (2S,4S)-4-Hydroxy-2,3,4,5-tetrahydrodipicolinate + NADPH + H+ (R04199, EC 1.17.1.8). Catalysed by 4-hydroxy-tetrahydrodipicolinate reductase: TE10_05945.
(5) 2,3,4,5-Tetrahydrodipicolinate <=> LL-2,6-Diaminoheptanedioate. Reaction R07613. No gene is listed for this step.
(6) LL-2,6-Diaminoheptanedioate <=> meso-2,6-Diaminoheptanedioate (R02735, EC 5.1.1.7). Catalysed by diaminopimelate epimerase: dapF (TE10_03140).
(7) meso-2,6-Diaminoheptanedioate <=> L-Lysine. meso-2,6-Diaminoheptanedioate <=> L-Lysine + CO2 (R00451, EC 4.1.1.20). Catalysed by diaminopimelate decarboxylase: TE10_22960.

## Reaction sequence 21 (genes listed for only part of it)
(1) Ammonia <=> L-Glutamine. ATP + L-Glutamate + Ammonia <=> ADP + Orthophosphate + L-Glutamine (R00253, EC 6.3.1.2). Catalysed by glutamine synthetase: glnA (TE10_02520).
(2) L-Glutamine <=> Carbamoyl phosphate. 2 ATP + L-Glutamine + HCO3- + H2O <=> 2 ADP + Orthophosphate + L-Glutamate + Carbamoyl phosphate (R00575, EC 6.3.5.5). Catalysed by carbamoyl-phosphate synthase large subunit: carB (TE10_05955); carbamoyl-phosphate synthase small subunit: TE10_05950.
(3) Carbamoyl phosphate <=> L-Citrulline. Carbamoyl phosphate + L-Ornithine <=> Orthophosphate + L-Citrulline (R01398, EC 2.1.3.3). Catalysed by ornithine carbamoyltransferase: TE10_04780.
(4) L-Citrulline <=> N-(L-Arginino)succinate. ATP + L-Citrulline + L-Aspartate <=> AMP + Diphosphate + N-(L-Arginino)succinate (R01954, EC 6.3.4.5). Catalysed by argininosuccinate synthase: TE10_24860.
(5) N-(L-Arginino)succinate <=> L-Arginine. N-(L-Arginino)succinate <=> Fumarate + L-Arginine (R01086, EC 4.3.2.1). Catalysed by argininosuccinate lyase: TE10_02875.
(6) L-Arginine <=> CO2 + Ammonia. Reaction R13308. No gene is listed for this step.

## Reaction sequence 22 (genes listed for only part of it)
(1) D-Glucose 1-phosphate <=> ADP-glucose. ATP + D-Glucose 1-phosphate <=> Diphosphate + ADP-glucose (R00948, EC 2.7.7.27). Catalysed by glucose-1-phosphate adenylyltransferase: glgC (TE10_00570).
(2) ADP-glucose <=> Amylose. ADP-glucose + Amylose <=> ADP + Amylose (R02421, EC 2.4.1.21). Catalysed by starch synthase: glgA (TE10_00565).
(3) Amylose <=> Starch (R02110, EC 2.4.1.18). Catalysed by 1,4-alpha-glucan branching enzyme: TE10_00580.
(4) Starch <=> Maltodextrin. Reaction R11261. No gene is listed for this step.
(5) Maltodextrin <=> 1-alpha-D-[(1->4)-alpha-D-Glucosyl](n-1)-alpha-D-glucopyranoside. Reaction R01824. No gene is listed for this step.
(6) 1-alpha-D-[(1->4)-alpha-D-Glucosyl](n-1)-alpha-D-glucopyranoside <=> alpha,alpha-Trehalose. Reaction R11256. No gene is listed for this step.

## Further reactions
  3-Oxo-OPC8-CoA <=> OPC6-CoA. OPC6-CoA + Acetyl-CoA <=> CoA + 3-Oxo-OPC8-CoA (R07891, EC 2.3.1.16). Catalysed by acetyl-CoA acyltransferase: fadA (TE10_03325), fadI (TE10_20535).
  3-Oxo-OPC6-CoA <=> OPC4-CoA. OPC4-CoA + Acetyl-CoA <=> CoA + 3-Oxo-OPC6-CoA (R07895, EC 2.3.1.16). Catalysed by acetyl-CoA acyltransferase: fadA, fadI.
  3-Oxo-OPC4-CoA <=> (+)-7-Isojasmonic acid CoA. (+)-7-Isojasmonic acid CoA + Acetyl-CoA <=> CoA + 3-Oxo-OPC4-CoA (R07899, EC 2.3.1.16). Catalysed by acetyl-CoA acyltransferase: fadA, fadI.
  Acetyl-CoA <=> Acetoacetyl-CoA. 2 Acetyl-CoA <=> CoA + Acetoacetyl-CoA (R00238, EC 2.3.1.16, 2.3.1.9). Catalysed by acetyl-CoA C-acetyltransferase: TE10_16900, TE10_23040; acetyl-CoA acyltransferase: fadA, fadI.
  trans-Anhydromevalonate 5-phosphate <=> Isopentenyl phosphate. trans-Anhydromevalonate 5-phosphate <=> Isopentenyl phosphate + CO2 (R12895, EC 4.1.1.126). Catalysed by flavin prenyltransferase: TE10_20420.
  2-Phosphoglycolate <=> Glycolate. 2-Phosphoglycolate + H2O <=> Glycolate + Orthophosphate (R01334, EC 3.1.3.18). Catalysed by phosphoglycolate phosphatase: TE10_00380.
  Hydrogen peroxide <=> Oxygen. 2 Hydrogen peroxide <=> Oxygen + 2 H2O (R00009, EC 1.11.1.6). Catalysed by catalase: TE10_10760, katE (TE10_12305).
  Glyoxylate + L-Glutamate <=> 2-Oxoglutarate + Glycine. Glycine + 2-Oxoglutarate <=> Glyoxylate + L-Glutamate (R00372, EC 2.6.1.-). Catalysed by 2-aminoadipate transaminase: TE10_24105.
  Glycine <=> L-Serine. 5,10-Methylenetetrahydrofolate + Glycine + H2O <=> Tetrahydrofolate + L-Serine (R00945, EC 2.1.2.1). Catalysed by glycine hydroxymethyltransferase: TE10_21235.
  Hydroxypyruvate <=> D-Glycerate. D-Glycerate + NAD+ <=> Hydroxypyruvate + NADH + H+ (R01388, EC 1.1.1.81). Catalysed by glyoxylate/hydroxypyruvate/2-ketogluconate reductase: TE10_01210; glyoxylate/hydroxypyruvate reductase: ghrA (TE10_11185), TE10_21720.
  Hydroxypyruvate <=> D-Glycerate. D-Glycerate + NADP+ <=> Hydroxypyruvate + NADPH + H+ (R01392, EC 1.1.1.79, 1.1.1.81). Catalysed by glyoxylate/hydroxypyruvate/2-ketogluconate reductase: TE10_01210; glyoxylate/hydroxypyruvate reductase: ghrA, TE10_21720.
  Glycine <=> Ammonia. Glycine + Tetrahydrofolate + NAD+ <=> 5,10-Methylenetetrahydrofolate + Ammonia + CO2 + NADH + H+ (R01221, EC 1.4.1.27). Catalysed by glycine cleavage system P protein (glycine dehydrogenase): TE10_23595; dihydrolipoyl dehydrogenase: TE10_06350, TE10_14415; glycine cleavage system T protein (aminomethyltransferase): gcvT (TE10_23605); glycine cleavage system H protein: TE10_23600.
  D-Fructose 6-phosphate <=> D-Mannose 6-phosphate. D-Mannose 6-phosphate <=> D-Fructose 6-phosphate (R00772, EC 5.3.1.8). Catalysed by mannose-6-phosphate isomerase: TE10_15995.
  D-Mannose 1-phosphate <=> GDP-mannose. GTP + D-Mannose 1-phosphate <=> Diphosphate + GDP-mannose (R00885, EC 2.7.7.13). Catalysed by mannose-1-phosphate guanylyltransferase: cpsB (TE10_19260).
  Anthraniloyl-CoA <=> 2-Methylquinolin-4-ol. Anthraniloyl-CoA + 2 Malonyl-CoA <=> 2-Methylquinolin-4-ol + 3 CO2 + 3 CoA (R12049, EC 2.3.1.-). Catalysed by acyl carrier protein: TE10_00775, TE10_00780, TE10_11355.
  Indoleglycerol phosphate <=> Indole. Indoleglycerol phosphate <=> Indole + D-Glyceraldehyde 3-phosphate (R02340, EC 4.2.1.20). Catalysed by tryptophan synthase alpha chain: TE10_12440; tryptophan synthase beta chain: TE10_12445.
  L-Methionine <=> S-Adenosyl-L-methionine. Orthophosphate + Diphosphate + S-Adenosyl-L-methionine <=> ATP + L-Methionine + H2O (R00177, EC 2.5.1.6). Catalysed by S-adenosylmethionine synthetase: TE10_23785.
  Prephenate <=> L-Arogenate. Oxaloacetate + L-Arogenate <=> L-Aspartate + Prephenate (R01731, EC 2.6.1.57). Catalysed by aromatic-amino-acid transaminase: TE10_03800.
  L-Arogenate <=> L-Phenylalanine. L-Arogenate <=> L-Phenylalanine + H2O + CO2 (R00691, EC 4.2.1.51, 4.2.1.91). Catalysed by cyclohexadienyl dehydratase: TE10_21735; chorismate mutase / prephenate dehydratase: pheA.
  3-Dehydroshikimate <=> 3,4-Dihydroxybenzoate. 3-Dehydroshikimate <=> 3,4-Dihydroxybenzoate + H2O (R01627, EC 4.2.1.118). Catalysed by 3-dehydroshikimate dehydratase: TE10_17190.
  L-Lysine <=> Cadaverine. L-Lysine <=> Cadaverine + CO2 (R00462, EC 4.1.1.18). Catalysed by lysine decarboxylase: TE10_06740, TE10_08330.
  L-Glutamate + L-Cysteine => gamma-L-Glutamyl-L-cysteine. ATP + L-Glutamate + L-Cysteine <=> ADP + Orthophosphate + gamma-L-Glutamyl-L-cysteine (R00894, EC 6.3.2.2). Catalysed by glutamate---cysteine ligase: TE10_21945.
  trans,trans-Farnesyl diphosphate <=> di-trans,poly-cis-Undecaprenyl diphosphate. trans,trans-Farnesyl diphosphate + 8 Isopentenyl diphosphate <=> di-trans,poly-cis-Undecaprenyl diphosphate + 8 Diphosphate (R06447, EC 2.5.1.31). Catalysed by undecaprenyl diphosphate synthase: TE10_06680.
  trans,trans-Farnesyl diphosphate <=> all-trans-Octaprenyl diphosphate. trans,trans-Farnesyl diphosphate + 5 Isopentenyl diphosphate <=> all-trans-Octaprenyl diphosphate + 5 Diphosphate (R09248, EC 2.5.1.90). Catalysed by octaprenyl-diphosphate synthase: TE10_24945.
  Acyl-carrier protein + Malonyl-CoA <=> Malonyl-[acyl-carrier protein]. Malonyl-CoA + Acyl-carrier protein <=> CoA + Malonyl-[acyl-carrier protein] (R01626, EC 2.3.1.39). Catalysed by [acyl-carrier-protein] S-malonyltransferase: TE10_11345.
  Acetyl-CoA <=> Malonyl-CoA. ATP + Acetyl-CoA + HCO3- <=> ADP + Orthophosphate + Malonyl-CoA (R00742, EC 6.4.1.2). Catalysed by acetyl-CoA carboxylase, biotin carboxylase subunit: TE10_25280; acetyl-CoA carboxylase carboxyl transferase subunit alpha: TE10_06735; acetyl-CoA carboxylase carboxyl transferase subunit beta: TE10_20445; acetyl-CoA carboxylase biotin carboxyl carrier protein: TE10_25275.
  Acetaldehyde <=> Acetate. Acetaldehyde + NAD+ + H2O <=> Acetate + NADH + H+ (R00710, EC 1.2.1.3). Catalysed by aldehyde dehydrogenase (NAD+): TE10_20355.
  Acetate <=> Acetyl-CoA. ATP + Acetate + CoA <=> AMP + Diphosphate + Acetyl-CoA (R00235, EC 6.2.1.1). Catalysed by acetyl-CoA synthetase: TE10_03995.
  Propanoyl-CoA + Acetyl-CoA <=> 2-Methylacetoacetyl-CoA. Propanoyl-CoA + Acetyl-CoA <=> CoA + 2-Methylacetoacetyl-CoA (R00927, EC 2.3.1.16). Catalysed by acetyl-CoA acyltransferase: fadA, fadI.
  cis-beta-D-Glucosyl-2-hydroxycinnamate <=> cis-2-Hydroxycinnamate. cis-beta-D-Glucosyl-2-hydroxycinnamate + H2O <=> cis-2-Hydroxycinnamate + D-Glucose (R04998, EC 3.2.1.21). Catalysed by beta-glucosidase: TE10_12500, TE10_14305, TE10_19655.
  Acetaldehyde <=> Acetate. Acetaldehyde + NADP+ + H2O <=> Acetate + NADPH + H+ (R00711, EC 1.2.1.-). Catalysed by aldehyde dehydrogenase: TE10_21820.
  Malonyl-CoA <=> Dodecanoyl-[acyl-carrier protein]. Malonyl-CoA + Acetyl-CoA <=> Dodecanoyl-[acyl-carrier protein] (R11671). Catalysed by 3-oxoacyl-[acyl-carrier protein] reductase: fabG (TE10_00835), TE10_07045, fabG (TE10_11350), TE10_23175; enoyl-[acyl-carrier protein] reductase I: TE10_12600; [acyl-carrier-protein] S-malonyltransferase: TE10_11345.
  L-Aspartate <=> Oxaloacetate. L-Aspartate + 2-Oxoglutarate <=> Oxaloacetate + L-Glutamate (R00355, EC 2.6.1.1). Catalysed by aspartate aminotransferase: TE10_10505.
  Oxaloacetate <=> Phosphoenolpyruvate. ATP + Oxaloacetate <=> ADP + Phosphoenolpyruvate + CO2 (R00341, EC 4.1.1.49). Catalysed by phosphoenolpyruvate carboxykinase (ATP): TE10_00465, TE10_17880.
  Phosphoenolpyruvate + Glycerone <=> Pyruvate + Glycerone phosphate (R01012, EC 2.7.1.121). Catalysed by phosphoenolpyruvate---glycerone phosphotransferase subunit DhaK: TE10_24465.
  Pyruvate <=> Phosphoenolpyruvate. ATP + Pyruvate + H2O <=> AMP + Phosphoenolpyruvate + Orthophosphate (R00199, EC 2.7.9.2). Catalysed by pyruvate, water dikinase: TE10_17290.
  Pyruvate <=> Phosphoenolpyruvate. ATP + Pyruvate <=> ADP + Phosphoenolpyruvate (R00200, EC 2.7.1.40). Catalysed by pyruvate kinase: TE10_17205, TE10_18360.
  Pyruvate <=> Acetyl-CoA. Pyruvate + CoA + NAD+ <=> Acetyl-CoA + CO2 + NADH + H+ (R00209, EC 1.2.1.104). Catalysed by pyruvate dehydrogenase E1 component: aceE (TE10_06340); dihydrolipoyl dehydrogenase: TE10_06350, TE10_14415; pyruvate dehydrogenase E2 component (dihydrolipoyllysine-residue acetyltransferase): aceF (TE10_06345), TE10_14420.
  Pyruvate <=> Acetyl-CoA. 2 Reduced ferredoxin + Acetyl-CoA + CO2 + 2 H+ <=> 2 Oxidized ferredoxin + Pyruvate + CoA (R01196, EC 1.2.7.1). Catalysed by pyruvate-ferredoxin/flavodoxin oxidoreductase: TE10_12890, TE10_14785.
  4-Coumarate <=> 4-Hydroxystyrene. 4-Coumarate <=> 4-Hydroxystyrene + CO2 (R02952, EC 4.1.1.102). Catalysed by flavin prenyltransferase: TE10_20420.
  Sinapyl alcohol <=> Syringyl lignin (R03919, EC 1.11.1.21). Catalysed by catalase-peroxidase: TE10_14035.
  Dopamine <=> 3,4-Dihydroxyphenylacetaldehyde. Dopamine + H2O + Oxygen <=> 3,4-Dihydroxyphenylacetaldehyde + Ammonia + Hydrogen peroxide (R04300, EC 1.4.3.21). Catalysed by primary-amine oxidase: tynA (TE10_12980).
  L-Tyrosine <=> 3-(4-Hydroxyphenyl)pyruvate. L-Tyrosine + 2-Oxoglutarate <=> 3-(4-Hydroxyphenyl)pyruvate + L-Glutamate (R00734, EC 2.6.1.1, 2.6.1.57, 2.6.1.9). Catalysed by aspartate aminotransferase: TE10_10505; histidinol-phosphate aminotransferase: TE10_19145; aromatic-amino-acid transaminase: TE10_03800.
  Coniferyl alcohol <=> Guaiacyl lignin (R02596, EC 1.11.1.21). Catalysed by catalase-peroxidase: TE10_14035.
  4-Coumaryl alcohol <=> p-Hydroxyphenyl lignin (R04007, EC 1.11.1.21). Catalysed by catalase-peroxidase: TE10_14035.
  Dimethylallyl diphosphate <=> tRNA containing 6-isopentenyladenosine. Dimethylallyl diphosphate + tRNA adenine <=> Diphosphate + tRNA containing 6-isopentenyladenosine (R01122, EC 2.5.1.75). Catalysed by tRNA dimethylallyltransferase: miaA (TE10_04375).
  Dimethylallyl diphosphate <=> 1-Hydroxy-2-methyl-2-butenyl 4-diphosphate. Dimethylallyl diphosphate + 2 Oxidized ferredoxin + H2O <=> 1-Hydroxy-2-methyl-2-butenyl 4-diphosphate + 2 Reduced ferredoxin + 2 H+ (R08210, EC 1.17.7.4). Catalysed by 4-hydroxy-3-methylbut-2-en-1-yl diphosphate reductase: ispH.
  Menaquinone <=> Menaquinol. Menaquinone + H+ + NADH <=> Menaquinol + NAD+ (R02964, EC 1.6.5.2). Catalysed by NAD(P)H dehydrogenase (quinone): TE10_04195, TE10_05330; NAD(P)H dehydrogenase (quinone): TE10_11050; NAD(P)H dehydrogenase (quinone): TE10_04505.
  Isochorismate <=> (2S,3S)-2,3-Dihydro-2,3-dihydroxybenzoate. Isochorismate + H2O <=> (2S,3S)-2,3-Dihydro-2,3-dihydroxybenzoate + Pyruvate (R03037, EC 3.3.2.1). Catalysed by bifunctional isochorismate lyase / aryl carrier protein: TE10_08890.
  (2S,3S)-2,3-Dihydro-2,3-dihydroxybenzoate <=> 2,3-Dihydroxybenzoate. (2S,3S)-2,3-Dihydro-2,3-dihydroxybenzoate + NAD+ <=> 2,3-Dihydroxybenzoate + NADH + H+ (R01505, EC 1.3.1.28). Catalysed by 2,3-dihydro-2,3-dihydroxybenzoate dehydrogenase: TE10_08895.
  2,3-Dihydroxybenzoate <=> Enterochelin. 6 ATP + 3 2,3-Dihydroxybenzoate + 3 L-Serine <=> Enterochelin + 6 AMP + 6 Diphosphate (R07644, EC 6.3.2.14). Catalysed by bifunctional isochorismate lyase / aryl carrier protein: TE10_08890; enterobactin synthetase component D / holo-[acyl-carrier protein] synthase: TE10_08830; 2,3-dihydroxybenzoate---[aryl-carrier protein] ligase: entE (TE10_08885); L-serine---[L-seryl-carrier protein] ligase: entF (TE10_08850).
  Isochorismate <=> Salicylate. Isochorismate <=> Salicylate + Pyruvate (R06602, EC 4.2.99.21). Catalysed by isochorismate pyruvate lyase: TE10_15200.
  Phylloquinol <=> Phylloquinone. Phylloquinone + NADH + H+ <=> Phylloquinol + NAD+ (R03816, EC 1.6.5.2). Catalysed by NAD(P)H dehydrogenase (quinone): TE10_04195, TE10_05330; NAD(P)H dehydrogenase (quinone): TE10_11050; NAD(P)H dehydrogenase (quinone): TE10_04505.
  (S)-2-Acetolactate <=> (R)-Acetoin. (S)-2-Acetolactate <=> (R)-Acetoin + CO2 (R02948, EC 4.1.1.5). Catalysed by acetolactate decarboxylase: TE10_16930.
  Diacetyl <=> (S)-Acetoin. Diacetyl + NADH + H+ <=> (S)-Acetoin + NAD+ (R09078, EC 1.1.1.304). Catalysed by meso-butanediol dehydrogenase / (S,S)-butanediol dehydrogenase / diacetyl reductase: TE10_08785, TE10_16940, TE10_23450.
  L-Valine <=> 3-Methyl-2-oxobutanoic acid. L-Valine + Pyruvate <=> 3-Methyl-2-oxobutanoic acid + L-Alanine (R01215, EC 2.6.1.66). Catalysed by valine--pyruvate aminotransferase: avtA (TE10_01310); alanine-synthesizing transaminase: TE10_20270.
  2-Oxoglutarate <=> Succinyl-CoA. 2-Oxoglutarate + CoA + NAD+ <=> Succinyl-CoA + CO2 + NADH + H+ (R08549, EC 1.2.1.105). Catalysed by 2-oxoglutarate dehydrogenase E1 component: TE10_09480; dihydrolipoyl dehydrogenase: TE10_06350, TE10_14415; 2-oxoglutarate dehydrogenase E2 component (dihydrolipoamide succinyltransferase): TE10_09485.
  L-Glutamate <=> 2-Oxoglutarate. 2 L-Glutamate + NADP+ <=> L-Glutamine + 2-Oxoglutarate + NADPH + H+ (R00114, EC 1.4.1.13). Catalysed by glutamate synthase (NADPH) large chain: gltB (TE10_25065); glutamate synthase (NADPH) small chain: TE10_25070.
  L-Glutamate <=> L-Glutamyl 5-phosphate. ATP + L-Glutamate <=> ADP + L-Glutamyl 5-phosphate (R00239, EC 2.7.2.11). Catalysed by glutamate 5-kinase: TE10_07190.
  L-Glutamate <=> N-Acetyl-L-glutamate. Acetyl-CoA + L-Glutamate <=> CoA + N-Acetyl-L-glutamate (R00259, EC 2.3.1.1). Catalysed by amino-acid N-acetyltransferase: TE10_22830.
  N-Acetyl-L-glutamate <=> N-Acetyl-L-glutamate 5-phosphate. ATP + N-Acetyl-L-glutamate <=> ADP + N-Acetyl-L-glutamate 5-phosphate (R02649, EC 2.7.2.8). Catalysed by acetylglutamate kinase: TE10_02870.
  L-Glutamate + L-Aspartate 4-semialdehyde <=> 2-Oxoglutarate + L-2,4-Diaminobutanoate (R06977, EC 2.6.1.76). Catalysed by diaminobutyrate-2-oxoglutarate transaminase: TE10_14135.
  Links L-2,4-Diaminobutanoate and 1,3-Diaminopropane. L-2,4-Diaminobutanoate <=> 1,3-Diaminopropane + CO2 (R07650, EC 4.1.1.86). Catalysed by L-2,4-diaminobutyrate decarboxylase: TE10_14130.
  Uroporphyrinogen I <=> Coproporphyrinogen I. Uroporphyrinogen I <=> Coproporphyrinogen I + 4 CO2 (R04972, EC 4.1.1.37). Catalysed by uroporphyrinogen decarboxylase: hemE.
  Heme <=> Heme O. Heme + H2O + trans,trans-Farnesyl diphosphate <=> Heme O + Diphosphate (R07411, EC 2.5.1.141). Catalysed by heme o synthase: TE10_07700.
  3-Phospho-D-glycerate <=> 3-Phospho-D-glyceroyl phosphate. ATP + 3-Phospho-D-glycerate <=> ADP + 3-Phospho-D-glyceroyl phosphate (R01512, EC 2.7.2.3). Catalysed by phosphoglycerate kinase: TE10_23680.
  3-Phospho-D-glycerate <=> 3-Phosphonooxypyruvate. 3-Phospho-D-glycerate + NAD+ <=> 3-Phosphonooxypyruvate + NADH + H+ (R01513, EC 1.1.1.95). Catalysed by D-3-phosphoglycerate dehydrogenase / 2-oxoglutarate reductase: TE10_08995, TE10_23320, TE10_23645.
  L-Serine <=> Pyruvate. L-Serine <=> Pyruvate + Ammonia (R00220, EC 4.3.1.17, 4.3.1.19). Catalysed by L-serine dehydratase: TE10_11810, TE10_18160, TE10_22655; threonine dehydratase: TE10_02980.
  L-Serine <=> O-Phospho-L-serine. O-Phospho-L-serine + H2O <=> L-Serine + Orthophosphate (R00582, EC 3.1.3.3). Catalysed by phosphoserine phosphatase: serB (TE10_05715).
  O-Phospho-L-serine <=> 3-Phosphonooxypyruvate. O-Phospho-L-serine + 2-Oxoglutarate <=> 3-Phosphonooxypyruvate + L-Glutamate (R04173, EC 2.6.1.52). Catalysed by phosphoserine aminotransferase: TE10_10405.
  L-Serine <=> L-Cysteine. L-Serine + Hydrogen sulfide <=> L-Cysteine + H2O (R00891, EC 4.2.1.22). Catalysed by cystathionine beta-synthase: TE10_24010.
  L-Serine <=> L-Cystathionine. L-Serine + L-Homocysteine <=> L-Cystathionine + H2O (R01290, EC 4.2.1.22). Catalysed by cystathionine beta-synthase: TE10_24010.
  L-Cystathionine <=> L-Cysteine. L-Cystathionine + H2O <=> L-Cysteine + Ammonia + 2-Oxobutanoate (R01001, EC 4.4.1.1). Catalysed by cystathionine gamma-lyase: TE10_24015.
  L-Cystathionine <=> L-Homocysteine. L-Cystathionine + H2O <=> L-Homocysteine + Ammonia + Pyruvate (R01286, EC 4.4.1.13). Catalysed by cysteine-S-conjugate beta-lyase: TE10_24145; cysteine-S-conjugate beta-lyase: TE10_16015.
  L-Homocysteine <=> L-Methionine. 5-Methyltetrahydrofolate + L-Homocysteine <=> Tetrahydrofolate + L-Methionine (R00946, EC 2.1.1.13). Catalysed by 5-methyltetrahydrofolate--homocysteine methyltransferase: metH (TE10_03605).
  2-(2'-Methylthio)ethylmalic acid <=> 3-(2'-Methylthio)ethylmalic acid (R08620, EC 4.2.1.170). Catalysed by 3-isopropylmalate/(R)-2-methylmalate dehydratase large subunit: TE10_06140.
  2-Oxo-5-methylthiopentanoic acid <=> Homomethionine. 2-Oxo-5-methylthiopentanoic acid + L-Amino acid <=> Homomethionine + 2-Oxo acid (R08622, EC 2.6.1.-). Catalysed by branched-chain amino acid aminotransferase: TE10_02970.
  L-Homocysteine <=> L-Methionine. 5-Methyltetrahydropteroyltri-L-glutamate + L-Homocysteine <=> Tetrahydropteroyltri-L-glutamate + L-Methionine (R04405, EC 2.1.1.14). Catalysed by 5-methyltetrahydropteroyltriglutamate--homocysteine methyltransferase: TE10_03225, TE10_11670.
  L-Homocysteine <=> L-Methionine. S-Methyl-L-methionine + L-Homocysteine <=> 2 L-Methionine (R11063, EC 2.1.1.10). Catalysed by homocysteine S-methyltransferase: TE10_07305.
  D-Glycerate <=> 2-Phospho-D-glycerate. D-Glycerate + ATP <=> 2-Phospho-D-glycerate + ADP (R08572, EC 2.7.1.165). Catalysed by glycerate 2-kinase: TE10_22595, TE10_24660; glycerate 2-kinase: TE10_15275.
  2-Phospho-D-glycerate <=> Phosphoenolpyruvate. 2-Phospho-D-glycerate <=> Phosphoenolpyruvate + H2O (R00658, EC 4.2.1.11). Catalysed by enolase 1/2/3: eno (TE10_22565).
  2-Phospho-D-glycerate <=> 3-Phospho-D-glycerate (R01518, EC 5.4.2.11, 5.4.2.12). Catalysed by 2,3-bisphosphoglycerate-dependent phosphoglycerate mutase: gpmA (TE10_09600); 2,3-bisphosphoglycerate-independent phosphoglycerate mutase: TE10_01480; 2,3-bisphosphoglycerate-dependent phosphoglycerate mutase: TE10_05750.
  Ammonia <=> Carbamoyl phosphate. ATP + Ammonia + HCO3- <=> ADP + Carbamoyl phosphate + H2O (R00150, EC 2.7.2.2). Catalysed by carbamate kinase: TE10_08350, TE10_16765.
  Ammonia <=> L-Glutamine. L-Glutamine + H2O <=> L-Glutamate + Ammonia (R00256, EC 3.5.1.2, 6.3.5.5). Catalysed by glutaminase: TE10_15045; carbamoyl-phosphate synthase large subunit: carB; carbamoyl-phosphate synthase small subunit: TE10_05950.
  L-Proline <=> (S)-1-Pyrroline-5-carboxylate. L-Proline + NAD+ <=> (S)-1-Pyrroline-5-carboxylate + NADH + H+ (R01248, EC 1.5.1.2). Catalysed by pyrroline-5-carboxylate reductase: TE10_07405, TE10_14705.
  L-Proline <=> (S)-1-Pyrroline-5-carboxylate. L-Proline + NADP+ <=> (S)-1-Pyrroline-5-carboxylate + NADPH + H+ (R01251, EC 1.5.1.2). Catalysed by pyrroline-5-carboxylate reductase: TE10_07405, TE10_14705.
  L-Proline <=> (S)-1-Pyrroline-5-carboxylate. L-Proline + Quinone <=> (S)-1-Pyrroline-5-carboxylate + Hydroquinone (R01253, EC 1.5.5.2). Catalysed by RHH-type transcriptional regulator, proline utilization regulon repressor / proline dehydrogenase / delta 1-pyrroline-5-carboxylate dehydrogenase: putA (TE10_11110).
  ATP + Glycerol <=> ADP + sn-Glycerol 3-phosphate (R00847, EC 2.7.1.30). Catalysed by glycerol kinase: glpK (TE10_01740), TE10_08810.
  Links Glycerol and Glycerone. Glycerol + NAD+ <=> Glycerone + NADH + H+ (R01034, EC 1.1.1.6). Catalysed by glycerol dehydrogenase: gldA (TE10_02835), gldA (TE10_24460).
  ATP + Glycerone <=> ADP + Glycerone phosphate (R01011, EC 2.7.1.29). Catalysed by glycerone kinase: TE10_24480.
  Links D-Glyceraldehyde and D-Glycerate. D-Glyceraldehyde + NAD+ + H2O <=> D-Glycerate + NADH + H+ (R01752, EC 1.2.1.3). Catalysed by aldehyde dehydrogenase (NAD+): TE10_20355.
  Phosphatidate <=> CDP-diacylglycerol. CDP-diacylglycerol + H2O <=> CMP + Phosphatidate (R01797, EC 3.6.1.26). Catalysed by CDP-diacylglycerol pyrophosphatase: TE10_01720.
  CDP-diacylglycerol <=> Phosphatidylserine. CDP-diacylglycerol + L-Serine <=> CMP + Phosphatidylserine (R01800, EC 2.7.8.8). Catalysed by CDP-diacylglycerol---serine O-phosphatidyltransferase: pssA (TE10_21415).
  Phosphatidylserine <=> Phosphatidylethanolamine. Phosphatidylserine <=> Phosphatidylethanolamine + CO2 (R02055, EC 4.1.1.65). Catalysed by phosphatidylserine decarboxylase: psd (TE10_04315).
  Phosphatidate <=> CDP-diacylglycerol. CTP + Phosphatidate <=> Diphosphate + CDP-diacylglycerol (R01799, EC 2.7.7.41). Catalysed by phosphatidate cytidylyltransferase: cdsA (TE10_06685).
  Phosphatidate <=> 1-Acyl-sn-glycerol 3-phosphate. Phosphatidate + CoA <=> 1-Acyl-sn-glycerol 3-phosphate + Acyl-CoA (R02241, EC 2.3.1.51). Catalysed by 1-acyl-sn-glycerol-3-phosphate acyltransferase: TE10_24180.
  1,2-Diacyl-sn-glycerol <=> Phosphatidate. ATP + 1,2-Diacyl-sn-glycerol <=> ADP + Phosphatidate (R02240, EC 2.7.1.107). Catalysed by diacylglycerol kinase (ATP): TE10_03745.
  Phosphatidylcholine <=> (9Z,12Z,15Z)-Octadecatrienoic acid. Phosphatidylcholine + H2O <=> 1-Acyl-sn-glycero-3-phosphocholine + (9Z,12Z,15Z)-Octadecatrienoic acid (R07859, EC 3.1.1.4). Catalysed by phospholipase A1/A2: TE10_03185.
  Phosphatidylcholine <=> (9Z,12Z,15Z)-Octadecatrienoic acid. Phosphatidylcholine + H2O <=> 2-Acyl-sn-glycero-3-phosphocholine + (9Z,12Z,15Z)-Octadecatrienoic acid (R07860, EC 3.1.1.32). Catalysed by phospholipase A1/A2: TE10_03185.
  ADP <=> ATP. ATP + NDP <=> ADP + Nucleoside triphosphate (R00331, EC 2.7.4.6). Catalysed by nucleoside-diphosphate kinase: TE10_21100.
  L-Glutamate 5-semialdehyde <=> L-Glutamyl 5-phosphate. L-Glutamate 5-semialdehyde + Orthophosphate + NADP+ <=> L-Glutamyl 5-phosphate + NADPH + H+ (R03313, EC 1.2.1.41). Catalysed by glutamate-5-semialdehyde dehydrogenase: TE10_07185.
  N-Acetyl-L-glutamate 5-semialdehyde <=> N-Acetyl-L-glutamate 5-phosphate. N-Acetyl-L-glutamate 5-semialdehyde + Orthophosphate + NADP+ <=> N-Acetyl-L-glutamate 5-phosphate + NADPH + H+ (R03443, EC 1.2.1.38). Catalysed by N-acetyl-gamma-glutamyl-phosphate reductase: TE10_02865, TE10_11880.
  L-Ornithine <=> Putrescine. L-Ornithine <=> Putrescine + CO2 (R00670, EC 4.1.1.17). Catalysed by ornithine decarboxylase: TE10_23910.
  N-Methylputrescine <=> 1-Methylpyrrolinium. N-Methylputrescine + Oxygen + H+ <=> 1-Methylpyrrolinium + Hydrogen peroxide + Ammonia (R04027, EC 1.4.3.21). Catalysed by primary-amine oxidase: tynA.
  S-Adenosylmethioninamine + Putrescine <=> Spermidine. S-Adenosylmethioninamine + Putrescine <=> 5'-Methylthioadenosine + Spermidine (R01920, EC 2.5.1.16). Catalysed by spermidine synthase: TE10_06385.

The pathway described above: Biosynthesis of secondary metabolites - Klebsiella ornithinolytica S12
KEGG pathway ron01110
